One subsystem of Model Exported from COBRA Toolbox (emilpaulitz/PCM), a genome-scale metabolic model of an organism or community that the file does not name: 10 reactions and 3 genes.

reaction | equation | compartment | EC | gene rule | PMID
ATP:dTDP phosphotransferase | Adenosine 5-triphosphate + H+, proton + dTDP + 0.0486281 prot_O49203 => Adenosine 5-diphosphate + dTTP | chloroplast | 2.7.4.6 | At4g11010 | -
ATP:dTDP phosphotransferase (reversible) | Adenosine 5-diphosphate + dTTP + 0.00342846 prot_O49203 => Adenosine 5-triphosphate + H+, proton + dTDP | chloroplast | 2.7.4.6 | At4g11010 | -
ATP:dTDP phosphotransferase | Adenosine 5-triphosphate + H+, proton + dTDP + 0.0487018 prot_Q8LAH8 => Adenosine 5-diphosphate + dTTP | chloroplast | 2.7.4.6 | At4g23900 | -
ATP:dTDP phosphotransferase (reversible) | Adenosine 5-diphosphate + dTTP + 0.00343365 prot_Q8LAH8 => Adenosine 5-triphosphate + H+, proton + dTDP | chloroplast | 2.7.4.6 | At4g23900 | -
ATP:dTDP phosphotransferase | Adenosine 5-triphosphate + H+, proton + dTDP + 0.0482804 prot_O64903 => Adenosine 5-diphosphate + dTTP | chloroplast | 2.7.4.6 | At5g63310 | -
ATP:dTDP phosphotransferase (reversible) | Adenosine 5-diphosphate + dTTP + 0.00340394 prot_O64903 => Adenosine 5-triphosphate + H+, proton + dTDP | chloroplast | 2.7.4.6 | At5g63310 | -
ATP:dTMP phosphotransferase | Adenosine 5-triphosphate + H+, proton + dTMP + 0.447453 prot_standard => Adenosine 5-diphosphate + dTDP | chloroplast | 2.7.4.12, 2.7.4.9 | - | -
dUTP nucleotidohydrolase | H2O, water + H+, proton + dUTP + 0.447453 prot_standard => Diphosphate, Pyrophosphate + dUMP | chloroplast | 3.6.1.23 | - | -
UTP:formate 2'-oxidoreductase | Formate + Uridine triphosphate + H+, proton + 0.447453 prot_standard => H2O, water + dUTP + CO2, carbon dioxide | chloroplast | 1.1.98.6 | - | -
dCTP aminohydrolase | H2O, water + dCTP + 0.447453 prot_standard => 3 H+, proton + dUTP + Ammonia | chloroplast | 3.5.4.13 | - | -

Subsystem: MetaCyc:pyrimidine deoxyribonucleotides de novo biosynthesis II